# Biosynthesis of amino acids - Chitinophaga pollutisoli
KEGG pathway cpol01230
Organism: Chitinophaga pollutisoli (Prokaryotes > Bacteria > Bacteroidota > Chitinophaga)
Derived from the reference map by orthology, which does not show that the pathway is active here.
Only part of this genome's gene assignments is listed here.
Class: Pathway map

Valine/isoleucine biosynthesis, pyruvate => valine / 2-oxobutanoate => isoleucine (module M00019, complete in this genome)
1. Pyruvate => (S)-2-Acetolactate. (S)-2-Acetolactate + CO2 <=> 2 Pyruvate (R00226, EC 2.2.1.6). Catalysed by acetolactate synthase I/II/III large subunit: ilvB (WJU16_19715); acetolactate synthase I/III small subunit: ilvN (WJU16_19720).
2. (S)-2-Acetolactate <=> 3-Hydroxy-3-methyl-2-oxobutanoic acid (R05071, EC 1.1.1.86). Catalysed by ketol-acid reductoisomerase: ilvC (WJU16_19725).
3. 3-Hydroxy-3-methyl-2-oxobutanoic acid => (R)-2,3-Dihydroxy-3-methylbutanoate. (R)-2,3-Dihydroxy-3-methylbutanoate + NADP+ <=> 3-Hydroxy-3-methyl-2-oxobutanoic acid + NADPH + H+ (R04440, EC 1.1.1.86). Catalysed by ketol-acid reductoisomerase: ilvC.
  Alternative to steps 2-3: (S)-2-Acetolactate => (R)-2,3-Dihydroxy-3-methylbutanoate. (R)-2,3-Dihydroxy-3-methylbutanoate + NADP+ <=> (S)-2-Acetolactate + NADPH + H+ (R04439, EC 1.1.1.86). Catalysed by ketol-acid reductoisomerase: ilvC.
4. (R)-2,3-Dihydroxy-3-methylbutanoate => 3-Methyl-2-oxobutanoic acid. (R)-2,3-Dihydroxy-3-methylbutanoate <=> 3-Methyl-2-oxobutanoic acid + H2O (R04441, EC 4.2.1.9). Catalysed by dihydroxy-acid dehydratase: ilvD (WJU16_01775), ilvD (WJU16_19710).
5. 3-Methyl-2-oxobutanoic acid <=> L-Valine. L-Valine + 2-Oxoglutarate <=> 3-Methyl-2-oxobutanoic acid + L-Glutamate (R01214, EC 2.6.1.42). Catalysed by branched-chain amino acid aminotransferase: WJU16_08355.
6. New starting compound: 2-Oxobutanoate => (S)-2-Aceto-2-hydroxybutanoate. Pyruvate + 2-Oxobutanoate <=> (S)-2-Aceto-2-hydroxybutanoate + CO2 (R08648, EC 2.2.1.6). Catalysed by acetolactate synthase I/II/III large subunit: ilvB; acetolactate synthase I/III small subunit: ilvN.
7. (S)-2-Aceto-2-hydroxybutanoate <=> (R)-3-Hydroxy-3-methyl-2-oxopentanoate (R05069, EC 1.1.1.86). Catalysed by ketol-acid reductoisomerase: ilvC.
8. (R)-3-Hydroxy-3-methyl-2-oxopentanoate => (R)-2,3-Dihydroxy-3-methylpentanoate. (R)-2,3-Dihydroxy-3-methylpentanoate + NADP+ <=> (R)-3-Hydroxy-3-methyl-2-oxopentanoate + NADPH + H+ (R05068, EC 1.1.1.86). Catalysed by ketol-acid reductoisomerase: ilvC.
9. (R)-2,3-Dihydroxy-3-methylpentanoate => (S)-3-Methyl-2-oxopentanoic acid. (R)-2,3-Dihydroxy-3-methylpentanoate <=> (S)-3-Methyl-2-oxopentanoic acid + H2O (R05070, EC 4.2.1.9). Catalysed by dihydroxy-acid dehydratase: ilvD.
10. (S)-3-Methyl-2-oxopentanoic acid <=> L-Isoleucine. L-Isoleucine + 2-Oxoglutarate <=> (S)-3-Methyl-2-oxopentanoic acid + L-Glutamate (R02199, EC 2.6.1.42). Catalysed by branched-chain amino acid aminotransferase: WJU16_08355.

Histidine biosynthesis, PRPP => histidine (module M00026, complete in this genome)
1. 5-Phospho-alpha-D-ribose 1-diphosphate => 1-(5-Phospho-D-ribosyl)-ATP. 1-(5-Phospho-D-ribosyl)-ATP + Diphosphate <=> ATP + 5-Phospho-alpha-D-ribose 1-diphosphate (R01071, EC 2.4.2.17). Catalysed by ATP phosphoribosyltransferase: hisG (WJU16_19205).
2. 1-(5-Phospho-D-ribosyl)-ATP => Phosphoribosyl-AMP. 1-(5-Phospho-D-ribosyl)-ATP + H2O <=> Phosphoribosyl-AMP + Diphosphate (R04035, EC 3.6.1.31). Catalysed by phosphoribosyl-AMP cyclohydrolase / phosphoribosyl-ATP pyrophosphohydrolase: hisIE (WJU16_19275).
3. Phosphoribosyl-AMP => 5-(5-Phospho-D-ribosylaminoformimino)-1-(5-phosphoribosyl)-imidazole-4-carboxamide. Phosphoribosyl-AMP + H2O <=> 5-(5-Phospho-D-ribosylaminoformimino)-1-(5-phosphoribosyl)-imidazole-4-carboxamide (R04037, EC 3.5.4.19). Catalysed by phosphoribosyl-AMP cyclohydrolase / phosphoribosyl-ATP pyrophosphohydrolase: hisIE.
4. 5-(5-Phospho-D-ribosylaminoformimino)-1-(5-phosphoribosyl)-imidazole-4-carboxamide <=> N-(5'-Phospho-D-1'-ribulosylformimino)-5-amino-1-(5''-phospho-D-ribosyl)-4-imidazolecarboxamide (R04640, EC 5.3.1.16). Catalysed by phosphoribosylformimino-5-aminoimidazole carboxamide ribotide isomerase: hisA (WJU16_19265).
5. N-(5'-Phospho-D-1'-ribulosylformimino)-5-amino-1-(5''-phospho-D-ribosyl)-4-imidazolecarboxamide => D-erythro-1-(Imidazol-4-yl)glycerol 3-phosphate. N-(5'-Phospho-D-1'-ribulosylformimino)-5-amino-1-(5''-phospho-D-ribosyl)-4-imidazolecarboxamide + L-Glutamine <=> D-erythro-1-(Imidazol-4-yl)glycerol 3-phosphate + 1-(5'-Phosphoribosyl)-5-amino-4-imidazolecarboxamide + L-Glutamate (R04558, EC 4.3.2.10). Catalysed by imidazole glycerol-phosphate synthase subunit HisF: hisF (WJU16_19270); imidazole glycerol-phosphate synthase subunit HisH: hisH (WJU16_19260).
6. D-erythro-1-(Imidazol-4-yl)glycerol 3-phosphate => 3-(Imidazol-4-yl)-2-oxopropyl phosphate. D-erythro-1-(Imidazol-4-yl)glycerol 3-phosphate <=> 3-(Imidazol-4-yl)-2-oxopropyl phosphate + H2O (R03457, EC 4.2.1.19). Catalysed by imidazoleglycerol-phosphate dehydratase / histidinol-phosphatase: hisB (WJU16_19220).
7. 3-(Imidazol-4-yl)-2-oxopropyl phosphate => L-Histidinol phosphate. L-Histidinol phosphate + 2-Oxoglutarate <=> 3-(Imidazol-4-yl)-2-oxopropyl phosphate + L-Glutamate (R03243, EC 2.6.1.9). Catalysed by histidinol-phosphate aminotransferase: hisC (WJU16_19215).
8. L-Histidinol phosphate => L-Histidinol. L-Histidinol phosphate + H2O <=> L-Histidinol + Orthophosphate (R03013, EC 3.1.3.15). Catalysed by imidazoleglycerol-phosphate dehydratase / histidinol-phosphatase: hisB.
9. L-Histidinol => L-Histidinal. L-Histidinol + NAD+ <=> L-Histidinal + NADH + H+ (R03012, EC 1.1.1.23). Catalysed by histidinol dehydrogenase: hisD (WJU16_19210).
10. L-Histidinal => L-Histidine. L-Histidinal + H2O + NAD+ <=> L-Histidine + NADH + H+ (R01163, EC 1.1.1.23). Catalysed by histidinol dehydrogenase: hisD.

Lysine biosynthesis, DAP aminotransferase pathway, aspartate => lysine (module M00527, complete in this genome)
1. L-Aspartate => 4-Phospho-L-aspartate. ATP + L-Aspartate <=> ADP + 4-Phospho-L-aspartate (R00480, EC 2.7.2.4). Catalysed by bifunctional aspartokinase / homoserine dehydrogenase 1: thrA (WJU16_02500).
2. 4-Phospho-L-aspartate => L-Aspartate 4-semialdehyde. L-Aspartate 4-semialdehyde + Orthophosphate + NADP+ <=> 4-Phospho-L-aspartate + NADPH + H+ (R02291, EC 1.2.1.11). Catalysed by aspartate-semialdehyde dehydrogenase: WJU16_12060.
3. L-Aspartate 4-semialdehyde => (2S,4S)-4-Hydroxy-2,3,4,5-tetrahydrodipicolinate. Reaction R10147.
4. (2S,4S)-4-Hydroxy-2,3,4,5-tetrahydrodipicolinate => 2,3,4,5-Tetrahydrodipicolinate. 2,3,4,5-Tetrahydrodipicolinate + NAD+ + H2O <=> (2S,4S)-4-Hydroxy-2,3,4,5-tetrahydrodipicolinate + NADH + H+ (R04198, EC 1.17.1.8). Catalysed by 4-hydroxy-tetrahydrodipicolinate reductase: dapB (WJU16_06795). Alternatively: 2,3,4,5-Tetrahydrodipicolinate + NADP+ + H2O <=> (2S,4S)-4-Hydroxy-2,3,4,5-tetrahydrodipicolinate + NADPH + H+ (R04199, EC 1.17.1.8). Catalysed by 4-hydroxy-tetrahydrodipicolinate reductase: dapB.
5. 2,3,4,5-Tetrahydrodipicolinate => LL-2,6-Diaminoheptanedioate. Reaction R07613.
6. LL-2,6-Diaminoheptanedioate <=> meso-2,6-Diaminoheptanedioate (R02735, EC 5.1.1.7). Catalysed by diaminopimelate epimerase: dapF (WJU16_23865).
7. meso-2,6-Diaminoheptanedioate => L-Lysine. meso-2,6-Diaminoheptanedioate <=> L-Lysine + CO2 (R00451, EC 4.1.1.20). Catalysed by diaminopimelate decarboxylase: lysA (WJU16_16415).

Threonine biosynthesis, aspartate => homoserine => threonine (module M00018, complete in this genome)
1. L-Aspartate => 4-Phospho-L-aspartate. Reaction R00480 (thrA), as in step 1 of module M00527.
2. 4-Phospho-L-aspartate => L-Aspartate 4-semialdehyde. Reaction R02291 (WJU16_12060), as in step 2 of module M00527.
3. L-Aspartate 4-semialdehyde => L-Homoserine. L-Homoserine + NAD+ <=> L-Aspartate 4-semialdehyde + NADH + H+ (R01773, EC 1.1.1.3). Catalysed by homoserine dehydrogenase: WJU16_07170; bifunctional aspartokinase / homoserine dehydrogenase 1: thrA. Alternatively: L-Homoserine + NADP+ <=> L-Aspartate 4-semialdehyde + NADPH + H+ (R01775, EC 1.1.1.3). Catalysed by homoserine dehydrogenase: WJU16_07170; bifunctional aspartokinase / homoserine dehydrogenase 1: thrA.
4. L-Homoserine => O-Phospho-L-homoserine. ATP + L-Homoserine <=> ADP + O-Phospho-L-homoserine (R01771, EC 2.7.1.39). Catalysed by homoserine kinase: WJU16_02505.
5. O-Phospho-L-homoserine => L-Threonine. O-Phospho-L-homoserine + H2O <=> L-Threonine + Orthophosphate (R01466, EC 4.2.3.1). Catalysed by threonine synthase: thrC (WJU16_02510).

Glycolysis, core module involving three-carbon compounds (module M00002, complete in this genome)
1. Glycerone phosphate <=> D-Glyceraldehyde 3-phosphate. D-Glyceraldehyde 3-phosphate <=> Glycerone phosphate (R01015, EC 5.3.1.1). Catalysed by triosephosphate isomerase (TIM): tpiA (WJU16_21555).
2. D-Glyceraldehyde 3-phosphate <=> 3-Phospho-D-glyceroyl phosphate. D-Glyceraldehyde 3-phosphate + Orthophosphate + NAD+ <=> 3-Phospho-D-glyceroyl phosphate + NADH + H+ (R01061, EC 1.2.1.12). Catalysed by glyceraldehyde 3-phosphate dehydrogenase (phosphorylating): gap (WJU16_16830).
3. 3-Phospho-D-glyceroyl phosphate <=> 3-Phospho-D-glycerate. Reaction R01512.
4. 3-Phospho-D-glycerate <=> 2-Phospho-D-glycerate. 2-Phospho-D-glycerate <=> 3-Phospho-D-glycerate (R01518, EC 5.4.2.12). Catalysed by 2,3-bisphosphoglycerate-independent phosphoglycerate mutase: gpmI (WJU16_14660).
5. 2-Phospho-D-glycerate <=> Phosphoenolpyruvate. 2-Phospho-D-glycerate <=> Phosphoenolpyruvate + H2O (R00658, EC 4.2.1.11). Catalysed by enolase 1/2/3: eno (WJU16_10795).
6. Phosphoenolpyruvate => Pyruvate. ATP + Pyruvate <=> ADP + Phosphoenolpyruvate (R00200, EC 2.7.1.40). Catalysed by pyruvate kinase: pyk (WJU16_06230).

Pentose phosphate pathway, non-oxidative phase, fructose-6P => ribose-5P (module M00007, complete in this genome)
1. D-Fructose 6-phosphate + D-Glyceraldehyde 3-phosphate <=> D-Erythrose 4-phosphate + D-Xylulose 5-phosphate. Reaction R01067.
2. D-Erythrose 4-phosphate + D-Fructose 6-phosphate <=> Sedoheptulose 7-phosphate + D-Glyceraldehyde 3-phosphate. Sedoheptulose 7-phosphate + D-Glyceraldehyde 3-phosphate <=> D-Erythrose 4-phosphate + D-Fructose 6-phosphate (R08575, EC 2.2.1.2). Catalysed by transaldolase: fsa (WJU16_18775).
3. Sedoheptulose 7-phosphate + D-Glyceraldehyde 3-phosphate <=> D-Ribose 5-phosphate + D-Xylulose 5-phosphate. Reaction R01641.
4. D-Xylulose 5-phosphate <=> D-Ribulose 5-phosphate. D-Ribulose 5-phosphate <=> D-Xylulose 5-phosphate (R01529, EC 5.1.3.1). Catalysed by ribulose-phosphate 3-epimerase: rpe (WJU16_02520).
5. D-Ribulose 5-phosphate <=> D-Ribose 5-phosphate. D-Ribose 5-phosphate <=> D-Ribulose 5-phosphate (R01056, EC 5.3.1.6). Catalysed by ribose 5-phosphate isomerase A: rpiA (WJU16_05235); ribose 5-phosphate isomerase B: rpiB (WJU16_11655).

Isoleucine biosynthesis, pyruvate => 2-oxobutanoate (module M00535, complete in this genome)
1. Pyruvate => (R)-2-Methylmalate. Reaction R07399.
2. (R)-2-Methylmalate => 2-Methylmaleate. (R)-2-Methylmalate <=> 2-Methylmaleate + H2O (R03896, EC 4.2.1.35). Catalysed by 3-isopropylmalate/(R)-2-methylmalate dehydratase small subunit: leuD (WJU16_07065), leuD (WJU16_24595).
3. 2-Methylmaleate => D-erythro-3-Methylmalate. 2-Methylmaleate + H2O <=> D-erythro-3-Methylmalate (R03898, EC 4.2.1.35). Catalysed by 3-isopropylmalate/(R)-2-methylmalate dehydratase small subunit: leuD.
4. D-erythro-3-Methylmalate => 2-Oxobutanoate. 2-Oxobutanoate + CO2 + NADH + H+ <=> D-erythro-3-Methylmalate + NAD+ (R00994, EC 1.1.1.85). Catalysed by 3-isopropylmalate dehydrogenase: leuB (WJU16_07060), leuB (WJU16_24585).

Proline biosynthesis, glutamate => proline (module M00015, complete in this genome)
1. L-Glutamate => L-Glutamyl 5-phosphate. ATP + L-Glutamate <=> ADP + L-Glutamyl 5-phosphate (R00239, EC 2.7.2.11). Catalysed by glutamate 5-kinase: proB (WJU16_24330).
2. L-Glutamyl 5-phosphate => L-Glutamate 5-semialdehyde. Reaction R03313.
3. L-Glutamate 5-semialdehyde => (S)-1-Pyrroline-5-carboxylate. L-Glutamate 5-semialdehyde <=> (S)-1-Pyrroline-5-carboxylate + H2O (R03314). Non-enzymatic.
4. (S)-1-Pyrroline-5-carboxylate => L-Proline. L-Proline + NADP+ <=> (S)-1-Pyrroline-5-carboxylate + NADPH + H+ (R01251, EC 1.5.1.2). Catalysed by pyrroline-5-carboxylate reductase: proC (WJU16_13150).

Methionine biosynthesis, aspartate => homoserine => methionine (module M00017, partly present)
1. L-Aspartate => 4-Phospho-L-aspartate. Reaction R00480 (thrA), as in step 1 of module M00527.
2. 4-Phospho-L-aspartate => L-Aspartate 4-semialdehyde. Reaction R02291 (WJU16_12060), as in step 2 of module M00527.
3. L-Aspartate 4-semialdehyde => L-Homoserine. Reaction R01773 (WJU16_07170, thrA), as in step 3 of module M00018. Alternatively: Reaction R01775 (WJU16_07170, thrA), as in step 3 of module M00018.
4. L-Homoserine => O-Succinyl-L-homoserine. Succinyl-CoA + L-Homoserine <=> CoA + O-Succinyl-L-homoserine (R01777, EC 2.3.1.46). Catalysed by homoserine O-acetyltransferase/O-succinyltransferase: metX (WJU16_00125).
5. O-Succinyl-L-homoserine => L-Cystathionine. Reaction R03260.
6. From the product of step 3: L-Homoserine => O-Phospho-L-homoserine. Reaction R01771 (WJU16_02505), as in step 4 of module M00018.
7. O-Phospho-L-homoserine => L-Cystathionine. Reaction R13363.
8. L-Cystathionine => L-Homocysteine. L-Cystathionine + H2O <=> L-Homocysteine + Ammonia + Pyruvate (R01286, EC 4.4.1.13). Catalysed by cysteine-S-conjugate beta-lyase: WJU16_11805.
9. L-Homocysteine => L-Methionine. 5-Methyltetrahydropteroyltri-L-glutamate + L-Homocysteine <=> Tetrahydropteroyltri-L-glutamate + L-Methionine (R04405, EC 2.1.1.14). Catalysed by 5-methyltetrahydropteroyltriglutamate--homocysteine methyltransferase: metE (WJU16_15260).

Formaldehyde assimilation, ribulose monophosphate pathway (module M00345, partly present)
1. D-Ribulose 5-phosphate + Formaldehyde <=> D-arabino-Hex-3-ulose 6-phosphate. Reaction R05338.
2. D-arabino-Hex-3-ulose 6-phosphate <=> D-Fructose 6-phosphate. Reaction R05339.
3. D-Fructose 6-phosphate <=> D-Fructose 1,6-bisphosphate. ATP + D-Fructose 6-phosphate <=> ADP + D-Fructose 1,6-bisphosphate (R00756, EC 2.7.1.11). Catalysed by 6-phosphofructokinase 1: pfkA (WJU16_06225).
4. D-Fructose 1,6-bisphosphate <=> D-Glyceraldehyde 3-phosphate. D-Fructose 1,6-bisphosphate <=> Glycerone phosphate + D-Glyceraldehyde 3-phosphate (R01068, EC 4.1.2.13). Catalysed by fructose-bisphosphate aldolase, class II: fbaA (WJU16_00430).

Further reactions
  N-Acetyl-L-glutamate => N-Acetyl-L-glutamate 5-phosphate. ATP + N-Acetyl-L-glutamate <=> ADP + N-Acetyl-L-glutamate 5-phosphate (R02649, EC 2.7.2.8). Catalysed by acetylglutamate kinase: argB (WJU16_07430).
  N-Acetyl-L-glutamate 5-phosphate => N-Acetyl-L-glutamate 5-semialdehyde. N-Acetyl-L-glutamate 5-semialdehyde + Orthophosphate + NADP+ <=> N-Acetyl-L-glutamate 5-phosphate + NADPH + H+ (R03443, EC 1.2.1.38). Catalysed by N-acetyl-gamma-glutamyl-phosphate reductase: argC (WJU16_07445).
  N-(L-Arginino)succinate => L-Arginine + Fumarate. N-(L-Arginino)succinate <=> Fumarate + L-Arginine (R01086, EC 4.3.2.1). Catalysed by argininosuccinate lyase: argH (WJU16_07420).
  2-Dehydro-3-deoxy-D-arabino-heptonate 7-phosphate => 3-Dehydroquinate. 2-Dehydro-3-deoxy-D-arabino-heptonate 7-phosphate <=> 3-Dehydroquinate + Orthophosphate (R03083, EC 4.2.3.4). Catalysed by 3-dehydroquinate synthase: aroB (WJU16_19830).
  3-Dehydroquinate => 3-Dehydroshikimate. 3-Dehydroquinate <=> 3-Dehydroshikimate + H2O (R03084, EC 4.2.1.10). Catalysed by 3-dehydroquinate dehydratase II: aroQ (WJU16_06095).
  Shikimate 3-phosphate => 5-O-(1-Carboxyvinyl)-3-phosphoshikimate. Phosphoenolpyruvate + Shikimate 3-phosphate <=> Orthophosphate + 5-O-(1-Carboxyvinyl)-3-phosphoshikimate (R03460, EC 2.5.1.19). Catalysed by 3-phosphoshikimate 1-carboxyvinyltransferase: aroA (WJU16_19835).
  L-Threonine => 2-Oxobutanoate. L-Threonine <=> 2-Oxobutanoate + Ammonia (R00996, EC 4.3.1.19). Catalysed by threonine dehydratase: ilvA (WJU16_19730).
  L-Methionine => S-Adenosyl-L-methionine. Orthophosphate + Diphosphate + S-Adenosyl-L-methionine <=> ATP + L-Methionine + H2O (R00177, EC 2.5.1.6). Catalysed by S-adenosylmethionine synthetase: metK (WJU16_00275).
  1-(2-Carboxyphenylamino)-1-deoxy-D-ribulose 5-phosphate => Indoleglycerol phosphate. 1-(2-Carboxyphenylamino)-1-deoxy-D-ribulose 5-phosphate <=> Indoleglycerol phosphate + CO2 + H2O (R03508, EC 4.1.1.48). Catalysed by indole-3-glycerol phosphate synthase: trpC (WJU16_19240).
  Indoleglycerol phosphate => L-Tryptophan. L-Serine + Indoleglycerol phosphate <=> L-Tryptophan + D-Glyceraldehyde 3-phosphate + H2O (R02722, EC 4.2.1.20). Catalysed by tryptophan synthase alpha chain: trpA (WJU16_19255).
  3-Phosphonooxypyruvate <=> O-Phospho-L-serine. O-Phospho-L-serine + 2-Oxoglutarate <=> 3-Phosphonooxypyruvate + L-Glutamate (R04173, EC 2.6.1.52). Catalysed by phosphoserine aminotransferase: serC (WJU16_10905).
  Phenylpyruvate => L-Phenylalanine. L-Phenylalanine + 2-Oxoglutarate <=> Phenylpyruvate + L-Glutamate (R00694, EC 2.6.1.1, 2.6.1.9). Catalysed by aspartate aminotransferase: WJU16_13180, WJU16_21300; histidinol-phosphate aminotransferase: hisC.
  3-(4-Hydroxyphenyl)pyruvate => L-Tyrosine. L-Tyrosine + 2-Oxoglutarate <=> 3-(4-Hydroxyphenyl)pyruvate + L-Glutamate (R00734, EC 2.6.1.1, 2.6.1.9). Catalysed by aspartate aminotransferase: WJU16_13180, WJU16_21300; histidinol-phosphate aminotransferase: hisC.
  Oxaloacetate + Acetyl-CoA => Citrate. Citrate + CoA <=> Acetyl-CoA + H2O + Oxaloacetate (R00351, EC 2.3.3.1). Catalysed by citrate synthase: WJU16_17660.
  Pyruvate => Oxaloacetate. ATP + Pyruvate + HCO3- <=> ADP + Orthophosphate + Oxaloacetate (R00344, EC 6.4.1.1). Catalysed by pyruvate carboxylase: WJU16_24870.
  alpha-Isopropylmalate => (2R,3S)-3-Isopropylmalate. (2R,3S)-3-Isopropylmalate <=> alpha-Isopropylmalate (R10170, EC 4.2.1.33). Catalysed by 3-isopropylmalate/(R)-2-methylmalate dehydratase small subunit: leuD.
  (2R,3S)-3-Isopropylmalate => 4-Methyl-2-oxopentanoate. (2R,3S)-3-Isopropylmalate + NAD+ <=> 4-Methyl-2-oxopentanoate + CO2 + NADH + H+ (R10052, EC 1.1.1.85). Catalysed by 3-isopropylmalate dehydrogenase: leuB.
  L-Aspartate <=> Oxaloacetate. L-Aspartate + 2-Oxoglutarate <=> Oxaloacetate + L-Glutamate (R00355, EC 2.6.1.1). Catalysed by aspartate aminotransferase: WJU16_13180, WJU16_21300.
  L-Glutamine => L-Glutamate. 2 L-Glutamate + NADP+ <=> L-Glutamine + 2-Oxoglutarate + NADPH + H+ (R00114, EC 1.4.1.13). Catalysed by glutamate synthase (NADPH) large chain: gltB (WJU16_13735).
  Glycine <=> L-Serine. 5,10-Methylenetetrahydrofolate + Glycine + H2O <=> Tetrahydrofolate + L-Serine (R00945, EC 2.1.2.1). Catalysed by glycine hydroxymethyltransferase: glyA (WJU16_10235).
  L-Serine => Pyruvate. L-Serine <=> Pyruvate + Ammonia (R00220, EC 4.3.1.19). Catalysed by threonine dehydratase: ilvA.
  (S)-1-Pyrroline-5-carboxylate => L-Proline. L-Proline + NAD+ <=> (S)-1-Pyrroline-5-carboxylate + NADH + H+ (R01248, EC 1.5.1.2). Catalysed by pyrroline-5-carboxylate reductase: proC.
  L-Histidinol => L-Histidine. L-Histidinol + 2 NAD+ + H2O <=> L-Histidine + 2 NADH + 2 H+ (R01158, EC 1.1.1.23). Catalysed by histidinol dehydrogenase: hisD.
  L-Leucine <=> 4-Methyl-2-oxopentanoate. L-Leucine + 2-Oxoglutarate <=> 4-Methyl-2-oxopentanoate + L-Glutamate (R01090, EC 2.6.1.42). Catalysed by branched-chain amino acid aminotransferase: WJU16_08355.

Modules complete in this genome
  Lysine biosynthesis, DAP aminotransferase pathway, aspartate => lysine (M00527)
  Valine/isoleucine biosynthesis, pyruvate => valine / 2-oxobutanoate => isoleucine (M00019)
  Tryptophan biosynthesis, chorismate => tryptophan (M00023)
  Histidine biosynthesis, PRPP => histidine (M00026)
  Citrate cycle, first carbon oxidation, oxaloacetate => 2-oxoglutarate (M00010)
  Glycolysis, core module involving three-carbon compounds (M00002)
  Pentose phosphate pathway, non-oxidative phase, fructose-6P => ribose-5P (M00007)
  Proline biosynthesis, glutamate => proline (M00015)
  Threonine biosynthesis, aspartate => homoserine => threonine (M00018)
  Isoleucine biosynthesis, pyruvate => 2-oxobutanoate (M00535)
  Isoleucine biosynthesis, threonine => 2-oxobutanoate => isoleucine (M00570)
  Leucine biosynthesis, 2-oxoisovalerate => 2-oxoisocaproate (M00432)
